AGORA2 Helicobacter pylori Hp P 23: Inositol phosphate metabolism
Organism: Helicobacter pylori Hp P 23
3 reactions and 4 genes.
Reactions are grouped by the subsystem they have in other AGORA2 strains.

- ATP + 1D-myo-inositol 1,4,5-trisphosphate(6-) -> ADP + H+ + 1D-myo-inositol 1,3,4,5-tetrakisphosphate(8-) in the cytoplasm. Inositol-1, 4, 5-Trisphosphate 3-Kinase, encoded by AYS43_RS03470 or WP_000833868.1. MetaNetX MNXR101564.
- H2O + myo-inositol hexakisphosphate(12-) <-> myo-inositol 1,3,4,5,6-pentakisphosphate(10-) + phosphate in the cytoplasm. myo-Inositol-hexakisphosphate 6-phosphohydrolase, encoded by AYS43_RS04830.
- ATP + 1-phosphatidyl-1D-myo-inositol 4-phosphate(3-) <-> ADP + H+ + phosphatidylinositol 4,5-bisphosphate in the cytoplasm. ATP:1-phosphatidyl-1D-myo-inositol-4-phosphate 5-phosphotransferase, encoded by WP_001164283.1.